Pathway: Pentose and glucuronate interconversions - Burkholderia sp. PAMC 28687
KEGG pathway bui00040
Organism: Burkholderia sp. PAMC 28687 (Prokaryotes > Bacteria > Betaproteobacteria > Burkholderia)
Derived from the reference map by orthology, which does not show that the pathway is active here.
Class: Metabolism > Carbohydrate metabolism

[Reactions]
UDP-glucose <=> UDP-glucuronate. UDP-glucose + H2O + 2 NAD+ <=> UDP-glucuronate + 2 NADH + 2 H+ (R00286, EC 1.1.1.22). Catalysed by UDPglucose 6-dehydrogenase: AX768_11205, AX768_11800.
Xylitol <=> D-Xylulose. Xylitol + NAD+ <=> D-Xylulose + NADH + H+ (R01896, EC 1.1.1.9). Catalysed by D-xylulose reductase: AX768_17080.
D-Xylulose <=> D-Xylulose 5-phosphate. ATP + D-Xylulose <=> ADP + D-Xylulose 5-phosphate (R01639, EC 2.7.1.17). Catalysed by xylulokinase: AX768_02760, AX768_07610.
D-Glucose 1-phosphate => UDP-glucose. UTP + D-Glucose 1-phosphate <=> Diphosphate + UDP-glucose (R00289, EC 2.7.7.9). Catalysed by UTP--glucose-1-phosphate uridylyltransferase: AX768_10295, AX768_11715.
D-Fructuronate <=> D-Mannonate. D-Mannonate + NAD+ <=> D-Fructuronate + NADH + H+ (R02454, EC 1.1.1.57). Catalysed by fructuronate reductase: AX768_22255.
D-Mannonate <=> 2-Dehydro-3-deoxy-D-gluconate. D-Mannonate <=> 2-Dehydro-3-deoxy-D-gluconate + H2O (R05606, EC 4.2.1.8). Catalysed by mannonate dehydratase: AX768_19215; mannonate dehydratase: AX768_22250.
D-Tagaturonate => D-Altronate. D-Altronate + NAD+ <=> D-Tagaturonate + NADH + H+ (R02555, EC 1.1.1.58). Catalysed by tagaturonate reductase: AX768_13655.
D-Altronate => 2-Dehydro-3-deoxy-D-gluconate. D-Altronate <=> 2-Dehydro-3-deoxy-D-gluconate + H2O (R01540, EC 4.2.1.7). Catalysed by altronate dehydratase large subunit: AX768_29315.
D-Xylose => D-Xylonolactone. D-Xylose + NAD+ <=> D-Xylonolactone + NADH + H+ (R01429, EC 1.1.1.175). Catalysed by D-xylose 1-dehydrogenase: AX768_12785.
D-Xylonate <=> 2-Dehydro-3-deoxy-D-xylonate. D-Xylonate <=> 2-Dehydro-3-deoxy-D-xylonate + H2O (R02429, EC 4.2.1.82). Catalysed by xylonate dehydratase: AX768_06860.
2,5-Dioxopentanoate => 2-Oxoglutarate. 2,5-Dioxopentanoate + NADP+ + H2O <=> 2-Oxoglutarate + NADPH + H+ (R00264, EC 1.2.1.26). Catalysed by 2,5-dioxopentanoate dehydrogenase: AX768_24745, AX768_28340.
D-Xylose <=> D-Xylulose (R01432, EC 5.3.1.5). Catalysed by xylose isomerase: AX768_26415.
D-Ribulose 5-phosphate <=> D-Xylulose 5-phosphate (R01529, EC 5.1.3.1). Catalysed by ribulose-phosphate 3-epimerase: AX768_13330.
D-Ribulose <=> D-Ribulose 5-phosphate. ATP + D-Ribulose <=> ADP + D-Ribulose 5-phosphate (R01526, EC 2.7.1.47). Catalysed by D-ribulokinase: AX768_18975.
D-Ribulose 1-phosphate <=> Glycerone phosphate + Glycolaldehyde (R12696, EC 4.1.2.17). Catalysed by L-fuculose-phosphate aldolase: AX768_19320.
Ribitol <=> D-Ribulose. Ribitol + NAD+ <=> D-Ribulose + NADH + H+ (R01895, EC 1.1.1.56). Catalysed by ribitol 2-dehydrogenase: AX768_18970.
D-Arabitol <=> D-Xylulose. D-Arabitol + NAD+ <=> D-Xylulose + NADH + H+ (R05604, EC 1.1.1.11). Catalysed by D-arabinitol 4-dehydrogenase: AX768_02765.
